One subsystem of reduced_model_ZeLa_P4_Bio144 (LewisLabUCSD/iCHO3K), a genome-scale metabolic model of an organism or community that the file does not name: 32 reactions and 30 genes.

reaction | equation | compartment | EC | gene rule | PMID
5-dehydro-D-gluconate reductase | NADP+ + d-gluconate <=> H+ + NADPH + 5-dehydro-d-gluconate | cytosol | 1.1.1, 1.1.1.69 | - | -
GapFill-R01738 | NAD+ + d-gluconate <=> H+ + NADH + 5-dehydro-d-gluconate | cytosol | - | Akr1b1 or Akr1b8 | -
arabinose reductase | H+ + NADPH + l-arabinose => NADP+ + l arabinitol c5h12o5 | cytosol | 1.1.1.2, 1.1.1.21 | Akr1b8 or Akr1b1 or LOC100757262 or LOC100758120 | -
L-arabinitol 4-dehydrogenase | NAD+ + l arabinitol c5h12o5 <=> H+ + NADH + l-xylulose | cytosol | 1.1.1.12 | - | -
xylulose reductase | H+ + NADPH + l-xylulose <=> NADP+ + xylitol c5h12o5 | cytosol | 1.1.1.10 | Dcxr | -
Xylitol:NADP+ Oxidoreductase | H+ + NADPH + aldehydo-d-xylose <=> NADP+ + xylitol c5h12o5 | cytosol | - | Akr1b1 or Akr1b8 or LOC100757262 or LOC100758120 | -
xylitol dehydrogenase (D-xyulose-forming) | NAD+ + xylitol c5h12o5 <=> H+ + NADH + d-xylulose | cytosol | - | - | -
xylulokinase | atp c10h12n5o13p3 + d-xylulose => H+ + adp c10h12n5o10p2 + d-xylulose 5-phosphate(2-) | cytosol | 2.7.1.17 | Xylb | -
transketolase | alpha-d-ribose 5-phosphate + d-xylulose 5-phosphate(2-) <=> glyceraldehyde 3-phosphate + sedoheptulose 7-phosphate | cytosol | 2.2.1.1 | Tktl1 or Tkt or Tktl2 | -
transaldolase | glyceraldehyde 3-phosphate + sedoheptulose 7-phosphate <=> d-fructose 6-phosphate + d-erythrose 4-phosphate | cytosol | 2.2.1.2 | Taldo1 or LOC100773203 | -
transketolase | d-xylulose 5-phosphate(2-) + d-erythrose 4-phosphate <=> d-fructose 6-phosphate + glyceraldehyde 3-phosphate | cytosol | 2.2.1.1 | Tktl1 or Tkt or Tktl2 | -
Gluconokinase | atp c10h12n5o13p3 [cytosol] + d-gluconate [cytosol] <=> H+ [cytosol] + adp c10h12n5o10p2 [cytosol] + 6-phospho-d-gluconate [endoplasmic reticulum] | several | - | Idnk or LOC103158792 | -
phosphogluconate dehydrogenase, endoplasmic reticulum | 6-phospho-d-gluconate + NADP+ => co2 + NADPH + d-ribulose 5-phosphate(2-) | endoplasmic reticulum | 1.1.1.351, 1.1.1.44 | Pgd | -
D-Ribose-5-phosphate ketol-isomerase Pentose phosphate pathway EC:5.3.1.6 | alpha-d-ribose 5-phosphate <=> d-ribulose 5-phosphate(2-) | endoplasmic reticulum | 5.3.1.6 | LOC100763768 or Rpia or LOC100774704 | -
glucose-6-phosphate dehydrogenase, endoplasmic reticulum | d-glucose 6-phosphate + NAD+ <=> H+ + 6-phospho-d-glucono-1,5-lactone + NADH | endoplasmic reticulum | - | H6pd or G6pd | -
glucose 6-phosphate dehydrogenase, endoplasmic reticulum | d-glucose 6-phosphate + NADP+ <=> H+ + 6-phospho-d-glucono-1,5-lactone + NADPH | endoplasmic reticulum | - | H6pd or G6pd | -
6-phosphogluconolactonase, endoplasmic reticulum | h2o + 6-phospho-d-glucono-1,5-lactone => H+ + 6-phospho-d-gluconate | endoplasmic reticulum | 3.1.1.31 | H6pd | -
Glucose 6-Phosphate Dehydrogenase | 3 NADP+ + 3 d-glucose 6-phosphate => 3 H+ + 3 NADPH + 3 6-phospho-d-glucono-1,5-lactone | cytosol | 1.1.1.363, 1.1.1.49 | G6pd | -
6-phosphogluconolactonase | h2o + 6-phospho-d-glucono-1,5-lactone => H+ + 6-phospho-d-gluconate | cytosol | 3.1.1.31 | Pgls | -
GAUGE-R10221 | NAD+ + 6-phospho-d-gluconate <=> NADH + co2 + d-ribulose 5-phosphate(2-) | cytosol | - | Pgd | -
ribose-5-phosphate isomerase | alpha-d-ribose 5-phosphate <=> d-ribulose 5-phosphate(2-) | cytosol | 5.3.1.6 | LOC100763768 or Rpia or LOC100774704 | -
phosphogluconate dehydrogenase | NADP+ + 6-phospho-d-gluconate => co2 + NADPH + d-ribulose 5-phosphate(2-) | cytosol | 1.1.1.351, 1.1.1.44 | Pgd | -
L-gulonate 3-dehydrogenase | NAD+ + l-gulonate <=> H+ + NADH + 3-dehydro-l-gulonate | cytosol | 1.1.1.45 | Cryl1 | -
dehydro-L-gulonate decarboxylase | H+ + 3-dehydro-l-gulonate => co2 + l-xylulose | cytosol | 4.1.1.34 | - | -
phosphopentomutase | alpha-d-ribose 1-phosphate <=> alpha-d-ribose 5-phosphate | cytosol | 5.4.2, 5.4.2.2, 5.4.2.7 | Pgm1 or Pgm2 | -
phosphoribosylpyrophosphate synthetase | atp c10h12n5o13p3 + alpha-d-ribose 5-phosphate <=> amp c10h12n5o7p + H+ + 5-phospho-alpha-d-ribose 1-diphosphate | cytosol | 2.7.6.1 | Prps2 or LOC100759137 or Prps1 or LOC100762070 | -
2-Deoxy-D-ribose 1-phosphate 1,5-phosphomutase Pentose phosphate pathway EC:5.4.2.7 | 2-deoxy-d-ribose 1-phosphate <=> 2-deoxy-d-ribose 5-phosphate | cytosol | - | Pgm2 | -
deoxyribose-phosphate aldolase | 2-deoxy-d-ribose 5-phosphate => acetaldehyde + glyceraldehyde 3-phosphate | cytosol | 4.1.2.4 | Dera | -
Ribitol:NAD+ 2-oxidoreductase Pentose and glucuronate interconversions EC:1.1.1.56 | H+ + NADH + d-ribose <=> NAD+ + ribitol | cytosol | 1.1.1.21 | - | -
GapFill-R01895 | NAD+ + ribitol <=> H+ + NADH + d-ribulose | cytosol | - | Sord | -
D-ribulokinase | atp c10h12n5o13p3 + d-ribulose => H+ + adp c10h12n5o10p2 + d-ribulose 5-phosphate(2-) | cytosol | - | Fggy | -
Gluconokinase | atp c10h12n5o13p3 + d-gluconate => H+ + adp c10h12n5o10p2 + 6-phospho-d-gluconate | cytosol | - | Idnk or LOC103158792 | -

Genes: Akr1b8, Akr1b1, LOC100757262, LOC100758120, Idnk, LOC103158792, Dera, H6pd, G6pd, Sord, Pgd, Cryl1, Pgls, Pgm1, Pgm2, Prps2, LOC100759137, Prps1, LOC100762070, LOC100763768, Rpia, LOC100774704, Fggy, Taldo1, LOC100773203, Tktl1, Tkt, Tktl2, Xylb, Dcxr

Subsystem: PENTOSE PHOSPHATE PATHWAY